Lipopolysaccharide biosynthesis in [Ruminococcus] sp. CAG:60 / Blautia sp. 2789STDY5608836 (metagenomic species pangenome msp_0244)
Subsystem of Gut microbiome atlas model msp_0244, a genome-scale metabolic model of [Ruminococcus] sp. CAG:60 / Blautia sp. 2789STDY5608836 (metagenomic species pangenome msp_0244). It holds 5 reactions.
The model file names no subsystems; reactions are grouped by the subsystem or pathway that their identifiers have in BiGG, VMH, KEGG or MetaCyc, so a group may be only a fragment of its pathway.

reaction | equation | compartment | EC | gene rule | PMID
CTP:3-deoxy-D-manno-octulosonate cytidylyltransferase | CTP + KDO => PPi + CMP-KDO | cytosol | 2.7.7.38 | - | -
UDP-2,3-bis(3-hydroxytetradecanoyl)glucosamine diphosphatase | H2O + UDP-2,3-bis(3-hydroxytetradecanoyl)glucosamine => UMP + Lipid X | cytosol | 3.6.1.- | - | -
D-glycero-D-manno-heptose 1,7-bisphosphate phosphatase | H2O + D-Glycero-D-manno-heptose1-7-bisphosphate => Phosphate + H+ + D-Glycero-D-manno-heptose1-phosphate | cytosol | 3.1.-.- | - | -
(R)-3-Hydroxytetradecanoly-[acyl-carrier-protein]:UDP-N-acetyl- | UDP-N-acetylglucosamine + HMA => UDP-3-O-(beta-hydroxymyristoyl)-N-acetylglucosamine + ACP | cytosol | 2.3.1.129 | - | -
Endotoxin Synthesis (lauroyl transferase) | kdo2-lipid iva + Dodecanoyl-ACP => Lauroyl-KDO2-lipid IV(A) + ACP | cytosol | 2.3.1.- | - | -